D-Glutamine and D-glutamate metabolism in Mycobacteroides abscessus ATCC 19977
Subsystem of KBase model GCF_000069185.1, a genome-scale metabolic model of Mycobacteroides abscessus ATCC 19977. It holds 3 reactions and 3 genes.
The model file names no subsystems; reactions are grouped by the subsystem or pathway that their identifiers have in BiGG, VMH, KEGG or MetaCyc, so a group may be only a fragment of its pathway.

1. UDP-N-acetylmuramate:L-alanine ligase (ADP-forming) (rxn02286_c0), EC 6.3.2.8
   ATP + L-Alanine + UDP-MurNAc -> ADP + Phosphate + H+ + UDP-N-acetylmuramoyl-L-alanine  (cytosol)
   Genes: murC [MAB_2007]

2. UDP-N-acetylmuramoyl-L-alanine:D-glutamate ligase(ADP-forming) (rxn02008_c0), EC 6.3.2.9
   ATP + D-Glutamate + UDP-N-acetylmuramoyl-L-alanine -> ADP + Phosphate + H+ + UDP-N-acetylmuramoyl-L-alanyl-D-glutamate  (cytosol)
   Genes: murD [MAB_2004]

3. glutamate racemase (rxn00193_c0), EC 5.1.1.3
   L-Glutamate <-> D-Glutamate  (cytosol)
   Genes: murI [MAB_1482]

Genes: murC, murD, murI